Folate biosynthesis in Saccharomyces cerevisiae S288C
Subsystem of Model Exported from COBRA Toolbox (hongzhonglu/yeast_GEM_multi_omics_analysis), a genome-scale metabolic model of Saccharomyces cerevisiae S288C. It holds 10 reactions and 9 genes.

reaction | equation | compartment | EC | gene rule | PMID
4-amino-4-deoxychorismate synthase | chorismate + L-glutamine => 4-amino-4-deoxychorismate + L-glutamate | cytoplasm | - | ABZ1 [YNR033W] | -
4-aminobenzoate synthase | 4-amino-4-deoxychorismate => 4-aminobenzoate + H+ + pyruvate | cytoplasm | - | ABZ2 [YMR289W] | -
dihydrofolate synthase | 7,8-dihydropteroate + ATP + L-glutamate => ADP + dihydrofolic acid + H+ + phosphate | cytoplasm | - | FOL3 [YMR113W] | -
dihydrofolate reductase | dihydrofolic acid + H+ + NADPH => NADP(+) + THF | cytoplasm | - | DFR1 [YOR236W] | -
tetrahydrofolate:L-glutamate gamma-ligase (ADP-forming) | ATP + L-glutamate + THF <=> 5,6,7,8-tetrahydrofolyl-L-glutamic acid + ADP + H+ + phosphate | cytoplasm | - | RMA1 [YKL132C] or MET7 [YOR241W] | -
dihydroneopterin aldolase | 7,8-dihydroneopterin => 2-amino-6-(hydroxymethyl)-7,8-dihydropteridin-4-ol + glycolaldehyde | cytoplasm | - | FOL1 [YNL256W] | -
dihydropteroate synthase | 2-amino-6-(hydroxymethyl)-7,8-dihydropteridin-4-ol + 4-aminobenzoate => 7,8-dihydropteroate + H2O | cytoplasm | - | FOL1 [YNL256W] | -
GTP cyclohydrolase I | GTP + H2O => 7,8-dihydroneopterin 3'-triphosphate + formate + H+ | cytoplasm | - | FOL2 [YGR267C] | -
dihydroneopterin triphosphate pyrophosphatase | 7,8-dihydroneopterin 3'-triphosphate + H2O => 7,8-dihydroneopterin 3'-phosphate + diphosphate + H+ | cytoplasm | - | - | -
dihydroneopterin monophosphate dephosphorylase | 7,8-dihydroneopterin 3'-phosphate + H2O => 7,8-dihydroneopterin + phosphate | cytoplasm | - | GET3 [YDL100C] | -